Cardiolipin Biosynthesis CL(20:4(5Z,8Z,11Z,14Z)/18:2(9Z,11Z)/18:2(9Z,11Z)/18:2(9Z,12Z)) (SMP0241807)

Organism: Homo sapiens
Category: Metabolite Pathway / Metabolic

Description
Cardiolipin (CL) is an important component of the inner mitochondrial membrane where it constitutes about 20% of the total lipid composition. It is essential for the optimal function of numerous enzymes that are involved in mitochondrial energy metabolism (Wikipedia). Cardiolipin biosynthesis occurs mainly in the mitochondria, but there also exists an alternative synthesis route for CDP-diacylglycerol that takes place in the endoplasmic reticulum. This second route may supplement this pathway. All membrane-localized enzymes are coloured dark green in the image. First, dihydroxyacetone phosphate (or glycerone phosphate) from glycolysis is used by the cytosolic enzyme glycerol-3-phosphate dehydrogenase [NAD(+)] to synthesize sn-glycerol 3-phosphate. Second, the mitochondrial outer membrane enzyme glycerol-3-phosphate acyltransferase esterifies an acyl-group to the sn-1 position of sn-glycerol 3-phosphate to form 1-acyl-sn-glycerol 3-phosphate (lysophosphatidic acid or LPA). Third, the enzyme 1-acyl-sn-glycerol-3-phosphate acyltransferase converts LPA into phosphatidic acid (PA or 1,2-diacyl-sn-glycerol 3-phosphate) by esterifying an acyl-group to the sn-2 position of the glycerol backbone. PA is then transferred to the inner mitochondrial membrane to continue cardiolipin synthesis. Fourth, magnesium-dependent phosphatidate cytidylyltransferase catalyzes the conversion of PA into CDP-diacylglycerol. Fifth, CDP-diacylglycerol--glycerol-3-phosphate 3-phosphatidyltransferase synthesizes phosphatidylglycerophosphate (PGP). Sixth, phosphatidylglycerophosphatase and protein-tyrosine phosphatase dephosphorylates PGP to form phosphatidylglycerol (PG). Last, cardiolipin synthase catalyzes the synthesis of cardiolipin by transferring a phosphatidyl group from a second CDP-diacylglycerol to PG. It requires a divalent metal cation cofactor.

Proteins
Glycerol-3-phosphate dehydrogenase [NAD(+)], cytoplasmic (GPD1, P21695); 1-Acyl-sn-glycerol-3-phosphate acyltransferase epsilon (AGPAT5, Q9NUQ2); Phosphatidate cytidylyltransferase 2 (CDS2, O95674); CDP-diacylglycerol--glycerol-3-phosphate 3-phosphatidyltransferase, mitochondrial (PGS1, Q32NB8); Phosphatidylglycerophosphatase and protein-tyrosine phosphatase 1 (PTPMT1, Q8WUK0); Cardiolipin synthase (CRLS1, Q9UJA2); Glycerol-3-phosphate acyltransferase

Genes in the diagram
GPAM

Metabolites
(9Z,11Z)-Octadecadienoyl-CoA; Arachidonyl-CoA; Coenzyme A; Cytidine monophosphate; Cytidine triphosphate; Dihydroxyacetone phosphate; Glycerol 3-phosphate; Hydrogen Ion; LysoPA(20:4(5Z,8Z,11Z,14Z)/0:0); NAD; NADH; PG(16:0/16:0); Phosphate; Pyrophosphate; Water

Reactions among these elements
1. Dihydroxyacetone phosphate + NADH => Glycerol 3-phosphate + NAD; catalysed by Glycerol-3-phosphate dehydrogenase [NAD(+)], cytoplasmic (GPD1)
2. Arachidonyl-CoA + Glycerol 3-phosphate => Coenzyme A + LysoPA(20:4(5Z,8Z,11Z,14Z)/0:0); catalysed by Glycerol-3-phosphate acyltransferase (GPAM)

References
PMID 16678169, PMID 21173190, PMID 22409430, PMID 16460752, PMID 24549054, PMID 7772607, PMID 14702039, PMID 17974005